A KEGG organism pathway
Organism: Francisella tularensis subsp. mediasiatica FSC147 (Prokaryotes > Bacteria > other Gammaproteobacteria > Francisella)
Derived from the reference map by orthology, which does not show that the pathway is active here.

Reactions
* 7-Methyl-3-oxo-6-octenoyl-CoA => 5-Methylhex-4-enoyl-CoA. 7-Methyl-3-oxo-6-octenoyl-CoA + CoA <=> 5-Methylhex-4-enoyl-CoA + Acetyl-CoA (R08091, EC 2.3.1.16). Catalysed by acetyl-CoA acyltransferase: fadA (FTM_0367).
* 5-Methyl-3-oxo-4-hexenoyl-CoA => 3-Methylcrotonyl-CoA. 5-Methyl-3-oxo-4-hexenoyl-CoA + CoA <=> 3-Methylcrotonyl-CoA + Acetyl-CoA (R08095, EC 2.3.1.16). Catalysed by acetyl-CoA acyltransferase: fadA.

Name of this pathway: Pinene, camphor and geraniol degradation - Francisella tularensis subsp. mediasiatica FSC147
KEGG pathway ftm00907
Class: Metabolism > Metabolism of terpenoids and polyketides
